One subsystem of The Consensus Genome-Scale Metabolic Model of Yeast (cltorrealba/DC_dFBA_Zenteno), a genome-scale metabolic model of Saccharomyces cerevisiae S288C: 35 reactions and 26 genes.

1. alcohol acyltransferase (hexanoyl-CoA), EC 2.3.1.84
   ethanol + hexanoyl-CoA <=> CoA + ethyl hexanoate  (mitochondrion)
   Genes: EHT1 or EEB1
   KEGG R00627
   Note: added for FA ester pathways (PR #190)

2. alcohol acyltransferase (octanoyl-CoA), EC 2.3.1.84
   ethanol + octanoyl-CoA <=> CoA + ethyl octanoate  (mitochondrion)
   Genes: EHT1 or EEB1
   KEGG R00627
   Note: added for FA ester pathways (PR #190)

3. alcohol acyltransferase (butyryl-CoA), EC 2.3.1.84
   ethanol + butanoyl-CoA <=> CoA + ethyl butanoate  (mitochondrion)
   Genes: EHT1 or EEB1
   KEGG R00627
   Note: added for FA ester pathways (PR #190)

4. alcohol acetyltransferase (hexanol), EC 2.3.1.84
   acetyl-CoA + hexanol <=> CoA + hexyl acetate  (mitochondrion)
   Genes: ATF2 or ATF1 or EAT1
   KEGG R00627
   Note: added for FA ester pathways (PR #190)

5. alcohol acyltransferase (decanoyl-CoA), EC 2.3.1.84
   ethanol + decanoyl-CoA <=> CoA + ethyl decanoate  (mitochondrion)
   Genes: EHT1 or EEB1
   KEGG R00627
   Note: added for FA ester pathways (PR #190)

6. mitochondrial ethanol O-acetyltransferase, EC 2.3.1.268
   acetyl-CoA + ethanol => CoA + ethyl acetate  (mitochondrion)
   Genes: EAT1
   KEGG R11957
   Note: added for FA ester pathways (PR #190)

7. pyruvate decarboxylase (aldedyde-forming), EC 4.1.1.1
   2-oxobutanoate + H+ => CO2 + propanal  (cytoplasm)
   Genes: PDC6 or PDC1 or PDC5
   KEGG R00636
   Note: added for FA ester pathways (PR #190)

8. aldehyde dehydrogenase (1-propanol, NAD), EC 1.1.1.-, 1.1.1.1, 1.1.1.284
   H+ + NADH + propanal => NAD + propanol  (cytoplasm)
   Genes: ADH5 or SFA1 or ADH1
   KEGG R00754
   Note: added for FA ester pathways (PR #190)

9. alcohol acetyltransferase (propanol), EC 2.3.1.84
   acetyl-CoA + propanol => CoA + propyl acetate  (cytoplasm)
   Genes: ATF2 or ATF1 or EAT1
   Note: added for FA ester pathways (PR #190)

10. aldehyde dehydrogenase (1-propanol, NADP), EC 1.1.1.-, 1.1.1.2
   H+ + NADPH + propanal => NADP(+) + propanol  (cytoplasm)
   Genes: ADH7 or YPR1 or ADH6
   Note: added for FA ester pathways (PR #190)

11. aldehyde dehydrogenase, EC 1.2.1.5
   H2O + NAD + propanal <=> H+ + NADH + propionate  (cytoplasm)
   Genes: ALD2 or ALD3 or ALD4
   Note: added for FA ester pathways (PR #190)

12. aldehyde dehydrogenase (1-propanol, NAD), EC 1.1.1.1
   H+ + NADH + propanal => NAD + propanol  (mitochondrion)
   Genes: ADH4 or ADH3
   Note: added for FA ester pathways (PR #190)

13. 2-oxo acid decarboxylase, EC 4.1.1.1
   4-methylthio-2-oxobutanoate + H+ <=> CO2 + methional  (cytoplasm)
   Genes: ARO9
   KEGG R00636
   Note: added for FA ester pathways (PR #190)

14. aldehyde dehydrogenase (methionol, NAD), EC 1.1.1.-, 1.1.1.1, 1.1.1.284
   H+ + NADH + methional => NAD + methionol  (cytoplasm)
   Genes: ADH5 or SFA1 or ADH1
   KEGG R00754
   Note: added for FA ester pathways (PR #190)

15. alcohol acetyltransferase (methionol), EC 2.3.1.84
   acetyl-CoA + methionol => CoA + methionyl acetate  (cytoplasm)
   Genes: ATF2 or ATF1 or EAT1
   Note: added for FA ester pathways (PR #190)

16. aldehyde dehydrogenase (methionol, NADP), EC 1.1.1.-, 1.1.1.2
   H+ + NADPH + methional => NADP(+) + methionol  (cytoplasm)
   Genes: ADH7 or YPR1 or ADH6
   Note: added for FA ester pathways (PR #190)

17. aldehyde dehydrogenase (methionol, NAD), EC 1.1.1.1
   H+ + NADH + methional => NAD + methionol  (mitochondrion)
   Genes: ADH4 or ADH3
   Note: added for FA ester pathways (PR #190)

18. pyruvate decarboxylase (hydroxy-phenyl), EC 4.1.1.1
   3-(4-hydroxyphenyl)pyruvate + H+ => CO2 + (4-hydroxyphenyl)acetaldehyde  (cytoplasm)
   Genes: PDC6 or PDC1 or PDC5
   Note: added for FA ester pathways (PR #190)

19. aldehyde dehydrogenase (tyrosol, NAD), EC 1.1.1.-, 1.1.1.1, 1.1.1.284
   H+ + NADH + (4-hydroxyphenyl)acetaldehyde => NAD + tyrosol  (cytoplasm)
   Genes: ADH5 or SFA1 or ADH1
   Note: added for FA ester pathways (PR #190)

20. alcohol acetyltransferase (tyrosol), EC 2.3.1.84
   acetyl-CoA + tyrosol => CoA + tyrosyl acetate  (cytoplasm)
   Genes: ATF2 or ATF1 or EAT1
   Note: added for FA ester pathways (PR #190)

21. aldehyde dehydrogenase (tyrosol, NADP), EC 1.1.1.-, 1.1.1.2
   H+ + NADPH + (4-hydroxyphenyl)acetaldehyde => NADP(+) + tyrosol  (cytoplasm)
   Genes: ADH7 or YPR1 or ADH6
   Note: added for FA ester pathways (PR #190)

22. aldehyde dehydrogenase (tyrosol, NAD), EC 1.1.1.1
   H+ + NADH + (4-hydroxyphenyl)acetaldehyde => NAD + tyrosol  (mitochondrion)
   Genes: ADH4 or ADH3
   Note: added for FA ester pathways (PR #190)

23. short-chain-fatty-acid-CoA ligase (propionate), EC 6.2.1.3
   ATP + CoA + propionate <=> AMP + diphosphate + propionyl-CoA  (peroxisome)
   Genes: FAA1 or FAA2 or FAA3 or FAA4
   Note: added for FA ester pathways (PR #190)

24. alcohol acyltransferase (propionyl-CoA), EC 2.3.1.84
   ethanol + propionyl-CoA <=> CoA + ethyl propionate  (mitochondrion)
   Genes: EHT1 or EEB1
   Note: added for FA ester pathways (PR #190)

25. ethyl-(2S)-lactate esterase, c, EC 3.1.-.-
   (S)-lactate + ethanol + H+ <=> H2O + ethyl (2S)-lactate  (cytoplasm)
   Genes: IAH1
   Note: Volatile esters and polyphosphate curation (PR #337)

26. ethyl-(2R)-lactate esterase, c, EC 3.1.-.-
   (R)-lactate + ethanol + H+ <=> H2O + ethyl (2R)-lactate  (cytoplasm)
   Genes: IAH1
   Note: Volatile esters and polyphosphate curation (PR #337)

27. diethyl-succinate esterase, c, EC 3.1.-.-
   2 ethanol + 2 H+ + succinate <=> 2 H2O + diethyl succinate  (cytoplasm)
   Genes: IAH1
   Note: Volatile esters and polyphosphate curation (PR #337)

28. monoethyl-succinate esterase, c, EC 3.1.-.-
   ethanol + H+ + succinate <=> H2O + monoethyl succinate  (cytoplasm)
   Genes: IAH1
   Note: Volatile esters and polyphosphate curation (PR #337)

29. ethyl-benzoate esterase, c, EC 3.1.-.-
   ethanol + H+ + Benzoate <=> H2O + ethyl benzoate  (cytoplasm)
   Genes: IAH1
   Note: Volatile esters and polyphosphate curation (PR #337)

30. ethyl-pyruvate esterase, c, EC 3.1.-.-
   ethanol + H+ + pyruvate <=> H2O + ethyl pyruvate  (cytoplasm)
   Genes: IAH1
   Note: Volatile esters and polyphosphate curation (PR #337)

31. benzyl-acetate esterase, c, EC 3.1.-.-
   acetate + H+ + benzyl alcohol <=> H2O + benzyl acetate  (cytoplasm)
   Genes: IAH1
   Note: Volatile esters and polyphosphate curation (PR #337)

32. isobutyraldehyde dehydrogenase, c, EC 1.2.1.3
   H2O + isobutyraldehyde + NAD <=> 2 H+ + NADH + isobutyrate  (cytoplasm)
   Genes: ALD4 or ALD6
   KEGG R00538
   Note: Volatile esters and polyphosphate curation (PR #337)

33. ethyl-isobutyrate esterase, c, EC 3.1.-.-
   ethanol + H+ + isobutyrate <=> H2O + ethyl isobutyrate  (cytoplasm)
   Genes: IAH1
   Note: Volatile esters and polyphosphate curation (PR #337)

34. 2-methylbutanal dehydrogenase, c, EC 1.2.1.3
   2-methylbutanal + H2O + NAD <=> 2 H+ + NADH + 2-methylbutyrate  (cytoplasm)
   Genes: ALD4 or ALD6
   KEGG R00538
   Note: Volatile esters and polyphosphate curation (PR #337)

35. ethyl-2-methylbutyrate esterase, c, EC 3.1.-.-
   ethanol + H+ + 2-methylbutyrate <=> H2O + ethyl 2-methylbutyrate  (cytoplasm)
   Genes: IAH1
   Note: Volatile esters and polyphosphate curation (PR #337)

Subsystem: Fatty acid ester pathway